One subsystem of Gut microbiome atlas model msp_0377, a genome-scale metabolic model of Bacteroides barnesiae (metagenomic species pangenome msp_0377): 14 reactions.
The model file names no subsystems; reactions are grouped by the subsystem or pathway that their identifiers have in BiGG, VMH, KEGG or MetaCyc, so a group may be only a fragment of its pathway.

1. 2-Acetolactate pyruvate-lyase (carboxylating), EC 2.2.1.6, 4.1.3.18
   2 Pyruvate + H+ → CO2 + ALCTT  (cytosol)

2. 2,3-Dihydroxy-3-methylbutanoate:NADP+ oxidoreductase (isomerizing), EC 1.1.1.86
   NADPH + H+ + ALCTT → NADP + 2,3-Dihydroxy-isovalerate  (cytosol)

3. 2,3-Dihydroxy-3-methylbutanoate hydro-lyase, EC 4.2.1.9
   2,3-Dihydroxy-isovalerate → H2O + 3-Methyl-2-oxobutanoate  (cytosol)

4. 5,10-Methylenetetrahydrofolate:3-methyl-2-oxobutanoate, EC 2.1.2.11
   H2O + 3-Methyl-2-oxobutanoate + 5-10-Methylenetetrahydrofolate ⇌ Tetrahydrofolate + 2-Dehydropantoate  (cytosol)

5. (R)-Pantoate:NADP+ 2-oxidoreductase, EC 1.1.1.169
   NADPH + H+ + 2-Dehydropantoate → NADP + Pantoate  (cytosol)

6. ATP:pantothenate 4'-phosphotransferase, EC 2.7.1.33, 2.7.1.34
   ATP + Pantetheine → ADP + Phosphopantetheine  (cytosol)

7. ATP:pantetheine-4'-phosphate adenylyltransferase, EC 2.7.7.3
   ATP + Phosphopantetheine ⇌ PPi + Dephospho-CoA  (cytosol)

8. ATP:dephospho-CoA 3'-phosphotransferase, EC 2.7.1.24
   ATP + Dephospho-CoA → ADP + CoA  (cytosol)

9. Dephospho-CoA nucleotidohydrolase, EC 3.6.1.9
   H2O + Dephospho-CoA → AMP + Phosphopantetheine  (cytosol)

10. ATP:pantothenate 4'-phosphotransferase, EC 2.7.1.33
   ATP + N-Pantothenoylcysteine ⇌ ADP + (R)-4'-Phosphopantothenoyl-L-cysteine  (cytosol)

11. N-[(R)-4'-Phosphopantothenoyl]-L-cysteine carboxy-lyase, EC 4.1.1.36
   H+ + (R)-4'-Phosphopantothenoyl-L-cysteine → CO2 + Phosphopantetheine  (cytosol)

12. CoA:apo-[acyl-carrier-protein] pantetheinephosphotransferase, EC 2.7.8.7
   CoA + apo-ACP → Adenosine 3-5-bisphosphate + ACP  (cytosol)

13. ATP:pantothenate 4'-phosphotransferase, EC 2.7.1.33
   ATP + PAN → ADP + 4-phosphopantothenate  (cytosol)

14. phosphopantothenate-cysteine ligase, EC 6.3.2.5
   CTP + L-Cysteine + 4-phosphopantothenate → PPi + CMP + (R)-4'-Phosphopantothenoyl-L-cysteine  (cytosol)

Subsystem: Pantothenate and CoA biosynthesis